A KEGG organism pathway
Organism: Blochmannia endosymbiont of Polyrhachis (Hedomyrma) turneri 675 (Prokaryotes > Bacteria > Enterobacteria > Blochmanniella)
Derived from the reference map by orthology, which does not show that the pathway is active here.

Reaction sequence 1
(1) Phosphoenolpyruvate + D-Erythrose 4-phosphate => 2-Dehydro-3-deoxy-D-arabino-heptonate 7-phosphate. Phosphoenolpyruvate + D-Erythrose 4-phosphate + H2O <=> 2-Dehydro-3-deoxy-D-arabino-heptonate 7-phosphate + Orthophosphate (R01826, EC 2.5.1.54). Catalysed by 3-deoxy-7-phosphoheptulonate synthase: aroF (BTURN675_172).
(2) 2-Dehydro-3-deoxy-D-arabino-heptonate 7-phosphate => 3-Dehydroquinate. 2-Dehydro-3-deoxy-D-arabino-heptonate 7-phosphate <=> 3-Dehydroquinate + Orthophosphate (R03083, EC 4.2.3.4). Catalysed by 3-dehydroquinate synthase: aroB (BTURN675_570).
(3) 3-Dehydroquinate <=> 3-Dehydroshikimate. 3-Dehydroquinate <=> 3-Dehydroshikimate + H2O (R03084, EC 4.2.1.10). Catalysed by 3-dehydroquinate dehydratase II: aroQ (BTURN675_264).
(4) 3-Dehydroshikimate <=> Shikimate. Shikimate + NADP+ <=> 3-Dehydroshikimate + NADPH + H+ (R02413, EC 1.1.1.25). Catalysed by shikimate dehydrogenase: aroE (BTURN675_215).
(5) Shikimate => Shikimate 3-phosphate. ATP + Shikimate <=> ADP + Shikimate 3-phosphate (R02412, EC 2.7.1.71). Catalysed by shikimate kinase: aroK (BTURN675_571).
(6) Shikimate 3-phosphate <=> 5-O-(1-Carboxyvinyl)-3-phosphoshikimate. Phosphoenolpyruvate + Shikimate 3-phosphate <=> Orthophosphate + 5-O-(1-Carboxyvinyl)-3-phosphoshikimate (R03460, EC 2.5.1.19). Catalysed by 3-phosphoshikimate 1-carboxyvinyltransferase: aroA (BTURN675_372).
(7) 5-O-(1-Carboxyvinyl)-3-phosphoshikimate => Chorismate. 5-O-(1-Carboxyvinyl)-3-phosphoshikimate <=> Chorismate + Orthophosphate (R01714, EC 4.2.3.5). Catalysed by chorismate synthase: aroC (BTURN675_495).

Reaction sequence 2
(1) Chorismate => Anthranilate. Chorismate + Ammonia <=> Anthranilate + Pyruvate + H2O (R00985, EC 4.1.3.27). Catalysed by anthranilate synthase component I: trpE (BTURN675_416); anthranilate synthase component II: trpG (BTURN675_417). Alternatively: Chorismate + L-Glutamine <=> Anthranilate + Pyruvate + L-Glutamate (R00986, EC 4.1.3.27). Catalysed by anthranilate synthase component I: trpE; anthranilate synthase component II: trpG.
(2) Anthranilate <=> N-(5-Phospho-D-ribosyl)anthranilate. N-(5-Phospho-D-ribosyl)anthranilate + Diphosphate <=> Anthranilate + 5-Phospho-alpha-D-ribose 1-diphosphate (R01073, EC 2.4.2.18). Catalysed by anthranilate phosphoribosyltransferase: trpD (BTURN675_418).
(3) N-(5-Phospho-D-ribosyl)anthranilate <=> 1-(2-Carboxyphenylamino)-1-deoxy-D-ribulose 5-phosphate (R03509, EC 5.3.1.24). Catalysed by indole-3-glycerol phosphate synthase / phosphoribosylanthranilate isomerase: trpC (BTURN675_419).
(4) 1-(2-Carboxyphenylamino)-1-deoxy-D-ribulose 5-phosphate <=> Indoleglycerol phosphate. 1-(2-Carboxyphenylamino)-1-deoxy-D-ribulose 5-phosphate <=> Indoleglycerol phosphate + CO2 + H2O (R03508, EC 4.1.1.48). Catalysed by indole-3-glycerol phosphate synthase / phosphoribosylanthranilate isomerase: trpC.
(5) Indoleglycerol phosphate <=> L-Tryptophan. L-Serine + Indoleglycerol phosphate <=> L-Tryptophan + D-Glyceraldehyde 3-phosphate + H2O (R02722, EC 4.2.1.20). Catalysed by tryptophan synthase alpha chain: trpA (BTURN675_421); tryptophan synthase beta chain: trpB (BTURN675_420).

Reaction sequence 3
(1) Chorismate <=> Prephenate (R01715, EC 5.4.99.5). Catalysed by chorismate mutase / prephenate dehydratase: pheA (BTURN675_174); chorismate mutase / prephenate dehydrogenase: tyrA (BTURN675_173).
(2) Prephenate => Phenylpyruvate. Prephenate <=> Phenylpyruvate + H2O + CO2 (R01373, EC 4.2.1.51). Catalysed by chorismate mutase / prephenate dehydratase: pheA.
(3) Phenylpyruvate <=> L-Phenylalanine. L-Phenylalanine + 2-Oxoglutarate <=> Phenylpyruvate + L-Glutamate (R00694, EC 2.6.1.1, 2.6.1.9). Catalysed by aspartate aminotransferase: aspC (BTURN675_412); histidinol-phosphate aminotransferase: hisC (BTURN675_458).

Reaction sequence 4
(1) Chorismate <=> Prephenate. Reaction R01715 (pheA, tyrA), as in step 1 of reaction sequence 3.
(2) Prephenate <=> 3-(4-Hydroxyphenyl)pyruvate. Prephenate + NAD+ <=> 3-(4-Hydroxyphenyl)pyruvate + CO2 + NADH + H+ (R01728, EC 1.3.1.12). Catalysed by chorismate mutase / prephenate dehydrogenase: tyrA.
(3) 3-(4-Hydroxyphenyl)pyruvate <=> L-Tyrosine. L-Tyrosine + 2-Oxoglutarate <=> 3-(4-Hydroxyphenyl)pyruvate + L-Glutamate (R00734, EC 2.6.1.1, 2.6.1.9). Catalysed by aspartate aminotransferase: aspC; histidinol-phosphate aminotransferase: hisC.

Further reactions
L-Arogenate => L-Phenylalanine. L-Arogenate <=> L-Phenylalanine + H2O + CO2 (R00691, EC 4.2.1.51). Catalysed by chorismate mutase / prephenate dehydratase: pheA.
Indoleglycerol phosphate <=> Indole. Indoleglycerol phosphate <=> Indole + D-Glyceraldehyde 3-phosphate (R02340, EC 4.2.1.20). Catalysed by tryptophan synthase alpha chain: trpA; tryptophan synthase beta chain: trpB.
Indole => L-Tryptophan. L-Serine + Indole <=> L-Tryptophan + H2O (R00674, EC 4.2.1.20). Catalysed by tryptophan synthase alpha chain: trpA; tryptophan synthase beta chain: trpB.

The pathway described above: Phenylalanine, tyrosine and tryptophan biosynthesis - Blochmannia endosymbiont of Polyrhachis (Hedomyrma) turneri 675
KEGG pathway bed00400
Class: Metabolism > Amino acid metabolism

Modules complete in this genome
Shikimate pathway, phosphoenolpyruvate + erythrose-4P => chorismate (M00022)
Tryptophan biosynthesis, chorismate => tryptophan (M00023)
